Arginine and proline metabolism in an organism or community that the file does not name
Subsystem of iCBI665 (TrinhLab/ctherm-gem), a genome-scale metabolic model of an organism or community that the file does not name. It holds 22 reactions and 25 genes.
The model file names no subsystems; reactions are grouped by the subsystem or pathway that their identifiers have in BiGG, VMH, KEGG or MetaCyc, so a group may be only a fragment of its pathway.

1. Carbamoyl phosphate synthase arginine specific large chain (CBPS), EC 6.3.5.5
   2 ATP + CO2 + L Glutamine + 2 H2O => 2 ADP + Carbamoylphosphate + L Glutamate + 3 H plus + Phosphate  (cytosol_0)
   Genes: CLO1313_RS13000_CDS_1 [CLO1313_RS13000] or CLO1313_RS12995_CDS_1 [CLO1313_RS12995] or CLO1313_RS06440_CDS_1 [CLO1313_RS06440] or CLO1313_RS06435_CDS_1 [CLO1313_RS06435]

2. Carbamoyl phosphate L ornithine carbamoyltransferase (OCBT), EC 2.1.3.3
   Carbamoylphosphate + Ornithine <=> Citrulline + H plus + Phosphate  (cytosol_0)
   Genes: CLO1313_RS13005_CDS_1 [CLO1313_RS13005]

3. L Citrulline L aspartate ligase AMP forming (ARGSS), EC 6.3.4.5
   L Aspartate + ATP + Citrulline <=> AMP + L Argininosuccinate + 2 H plus + PPi  (cytosol_0)
   Genes: CLO1313_RS10405_CDS_1 [CLO1313_RS10405]

4. 2 Nomega L argininosuccinate arginine lyase fumarate forming (ARGSL), EC 4.3.2.1
   L Argininosuccinate <=> L Arginine + Fumarate  (cytosol_0)
   Genes: CLO1313_RS10410_CDS_1 [CLO1313_RS10410]

5. L Proline NAD plus 5 oxidoreductase (PRO1x), EC 1.5.1.2, 1.5.99.8
   1 Pyrroline 5 carboxylate + 2 H plus + NADH => NAD + L Proline  (cytosol_0)
   Genes: CLO1313_RS07825_CDS_1 [CLO1313_RS07825]

6. L Proline NADP plus 5 oxidoreductase (P5CR), EC 1.5.1.2
   1 Pyrroline 5 carboxylate + 2 H plus + NADPH => NADP + L Proline  (cytosol_0)
   Genes: CLO1313_RS07825_CDS_1 [CLO1313_RS07825]

7. L glutamate 5 semialdehyde NADP plus 5 oxidoreductase phosphorylating (G5SD), EC 1.2.1.41
   L Glutamyl 5 phosphate + H plus + NADPH => L Glutamate5 semialdehyde + NADP + Phosphate  (cytosol_0)
   Genes: CLO1313_RS09950_CDS_1 [CLO1313_RS09950]

8. R03314 (G5SADs)
   L Glutamate5 semialdehyde <=> 1 Pyrroline 5 carboxylate + H2O + H plus  (cytosol_0)
   Genes: Unknown [U]

9. N acetyl L glutamate 5 semialdehyde NADP plus 5 oxidoreductase phosphrylating (AGPR), EC 1.2.1.38
   2 Acetamido 5 oxopentanoate + NADP + Phosphate <=> n acetylglutamyl phosphate + H plus + NADPH  (cytosol_0)
   Genes: CLO1313_RS12975_CDS_1 [CLO1313_RS12975]

10. N4 Acetylaminobutanal NAD plus oxidoreductase (NABTNO), EC 1.2.1.3
   H2O + N4 Acetylaminobutanal + NAD <=> 4 Acetamidobutanoate + 2 H plus + NADH  (cytosol_0)
   Genes: CLO1313_RS14795_CDS_1 [CLO1313_RS14795]

11. S adenosyl L methionine carboxy lyase 5 deoxy 5 adenosyl3 aminopropylmethylsulfonium forming (ADMDC), EC 4.1.1.50
   S Adenosyl L methionine + H plus => S Adenosylmethioninamine + CO2  (cytosol_0)
   Genes: CLO1313_RS07620_CDS_1 [CLO1313_RS07620]

12. S adenosylmethioninamine putrescine 3 aminopropyltransferase (SPMS), EC 2.5.1.16
   S Adenosylmethioninamine + Putrescine => 5 Methylthioadenosine + H plus + Spermidine  (cytosol_0)
   Genes: CLO1313_RS07720_CDS_1 [CLO1313_RS07720]

13. S methyl 5 thioadenosine phosphate S methyl 5 thio alpha D ribosyl transferase (MTAP), EC 2.4.2.28
   5 Methylthioadenosine + Phosphate <=> methylthioribose 1 phosphate + Adenine  (cytosol_0)
   Genes: CLO1313_RS08105_CDS_1 [CLO1313_RS08105]

14. 5 Methylthio 5 deoxy D ribose 1 phosphate ketol isomerase (MTRI), EC 5.3.1.23
   methylthioribose 1 phosphate <=> methylthioribulose 1 phosphate  (cytosol_0)
   Genes: CLO1313_RS08110_CDS_1 [CLO1313_RS08110]

15. L ornithine carboxy lyase putrescine forming (ORNDC), EC 4.1.1.17
   H plus + Ornithine => CO2 + Putrescine  (cytosol_0)
   Genes: Unknown [U]

16. CustomReaction (APCS), EC 2.5.1, 2.5.1.16
   Cadaverine + S Adenosylmethioninamine => 5 Methylthioadenosine + H plus + na15dap  (cytosol_0)
   Genes: CLO1313_RS07720_CDS_1 [CLO1313_RS07720]

17. ATP L glutamate 5 phosphotransferase (GLU5K), EC 2.7.2.11
   ATP + L Glutamate => ADP + L Glutamyl 5 phosphate  (cytosol_0)
   Genes: CLO1313_RS12350_CDS_1 [CLO1313_RS12350]

18. acetyl CoA L glutamate N acetyltransferase (ACGS), EC 2.3.1.1
   Acetyl CoA + L Glutamate => N Acetyl L glutamate + CoA + H plus  (cytosol_0)
   Genes: CLO1313_RS10900_CDS_1 [CLO1313_RS10900]

19. ATP N acetyl L glutamate 5 phosphotransferase (ACGK), EC 2.7.2.8
   N Acetyl L glutamate + ATP => n acetylglutamyl phosphate + ADP  (cytosol_0)
   Genes: CLO1313_RS12980_CDS_1 [CLO1313_RS12980]

20. N2 Acetyl L ornithine 2 oxoglutarate aminotransferase (ACOTA), EC 2.6.1.11
   N Acetylornithine + 2 Oxoglutarate <=> 2 Acetamido 5 oxopentanoate + L Glutamate  (cytosol_0)
   Genes: CLO1313_RS12990_CDS_1 [CLO1313_RS12990]

21. 4 Hydroxy L glutamate 2 oxoglutarate aminotransferase (EHGLAT), EC 2.6.1.23
   4 Hydroxy L glutamate + 2 Oxoglutarate <=> 4 Hydroxy 2 oxoglutarate + L Glutamate  (cytosol_0)
   Genes: CLO1313_RS07420_CDS_1 [CLO1313_RS07420] or CLO1313_RS09395_CDS_1 [CLO1313_RS09395] or CLO1313_RS01930_CDS_1 [CLO1313_RS01930] or CLO1313_RS08370_CDS_1 [CLO1313_RS08370]

22. Agmatine amidinohydrolase (AGMT), EC 3.5.3.11
   Agmatine + H2O => Putrescine + Urea  (cytosol_0)
   Genes: CLO1313_RS07715_CDS_1 [CLO1313_RS07715]

Genes: CLO1313_RS12350_CDS_1, CLO1313_RS10900_CDS_1, CLO1313_RS13000_CDS_1, CLO1313_RS12995_CDS_1, CLO1313_RS06440_CDS_1, CLO1313_RS06435_CDS_1, CLO1313_RS10410_CDS_1, CLO1313_RS07715_CDS_1, CLO1313_RS07825_CDS_1, CLO1313_RS13005_CDS_1, CLO1313_RS08105_CDS_1, CLO1313_RS07720_CDS_1, CLO1313_RS10405_CDS_1, CLO1313_RS12990_CDS_1, CLO1313_RS12980_CDS_1, CLO1313_RS09950_CDS_1, CLO1313_RS12975_CDS_1, CLO1313_RS08110_CDS_1, CLO1313_RS14795_CDS_1, CLO1313_RS07420_CDS_1, CLO1313_RS09395_CDS_1, CLO1313_RS01930_CDS_1, CLO1313_RS08370_CDS_1, CLO1313_RS07620_CDS_1, Unknown